One subsystem of AGORA2 Enterococcus faecium 1231502, a genome-scale metabolic model of Enterococcus faecium 1231502, version 2.01: 66 reactions and 54 genes.

1. Adenylate Kinase, EC 2.7.4.3
   AMP + ATP ⇌ 2 ADP  (cytosol)
   Genes: 565657.5.801_17.peg

2. Adentylate Kinase (GTP), EC 2.7.4.10, 2.7.4.4
   AMP + GTP ⇌ ADP + GDP  (cytosol)
   Genes: 565657.5.801_17.peg

3. Adenylate Cyclase, EC 4.6.1.1
   ATP → 3,5-cyclic AMP(1-) + Diphosphate  (cytosol)
   Genes: (EFQG_RS13005 or E6A31_RS11670) or (EFQG_RS13005 or E6A31_RS11670)

4. Adenosine Kinase, EC 2.7.1.20, 2.7.1.74
   Adenosine + ATP → ADP + AMP + H+  (cytosol)
   Genes: EFQG_RS16310 or coaE

5. ADPribose Diphosphatase, EC 3.6.1.13
   ADPribose + H2O → AMP + 2 H+ + alpha-D-Ribose 5-phosphate  (cytosol)
   Genes: E6A31_RS02315 or EFQG_RS12435

6. 3, 5-Bisphosphate Nucleotidase, EC 3.1.3.7, 3.1.3.97
   H2O + adenosine 3,5-bismonophosphate(4-) → AMP + phosphate  (cytosol)

7. ATPcytidine 5-Phosphotransferase, EC 2.7.1.213, 2.7.1.48
   ATP + Cytidine → ADP + CMP + H+  (cytosol)
   Genes: EFQG_RS09570 or udk

8. cytidine kinase (GTP), EC 2.7.1.213, 2.7.1.48
   Cytidine + GTP → CMP + GDP + H+  (cytosol)
   Genes: EFQG_RS09570 or udk

9. Cytidylate Kinase (CMP), EC 2.7.4.14, 2.7.4.25
   ATP + CMP ⇌ ADP + CDP  (cytosol)
   Genes: EFQG_RS08265 or WP_002303123.1

10. adenylate kinase (CTP)
   AMP + CTP ⇌ ADP + CDP  (cytosol)
   Genes: 565657.5.801_17.peg

11. Nucleoside-Diphosphate Kinase (ATP:CDP), EC 2.7.4.6
   ATP + CDP ⇌ ADP + CTP  (cytosol)
   Genes: EFQG_RS12005 or WP_002293327.1

12. ribonucleoside-triphosphate reductase (CTP), EC 1.17.4.2
   CTP + Reduced thioredoxin → dCTP + H2O + Oxidized thioredoxin  (cytosol)
   Genes: EFQG_RS11505

13. adenylate kinase (dCTP)
   AMP + dCTP ⇌ ADP + dCDP  (cytosol)
   Genes: 565657.5.801_17.peg

14. Cytidylate Kinase (dCMP), EC 2.7.4.13, 2.7.4.14, 2.7.4.25
   ATP + dCMP ⇌ ADP + dCDP  (cytosol)
   Genes: WP_002303123.1 or EFQG_RS08265

15. Nucleoside-Diphosphate Kinase (ATP:dCDP), EC 2.7.4.6
   ATP + dCDP ⇌ ADP + dCTP  (cytosol)
   Genes: EFQG_RS12005 or WP_002293327.1

16. Ribonucleoside-Diphosphate Reductase (CDP), EC 1.17.4.1
   CDP + Reduced thioredoxin → dCDP + H2O + Oxidized thioredoxin  (cytosol)
   Genes: EFQG_RS13185 and EFQG_RS11915 and EFQG_RS13190

17. Deoxyadenosine Deaminase, EC 3.5.4.4
   2-deoxyadenosine + H2O + H+ → Deoxyinosine + Ammonium  (cytosol)
   Genes: E6A31_RS07725

18. Deoxyadenosine Kinase, EC 2.7.1.145, 2.7.1.74, 2.7.1.76
   ATP + 2-deoxyadenosine → ADP + dAMP(2-) + H+  (cytosol)
   Genes: (EFQG_RS12045 or EFQG_RS10655 or EFQG_RS09825 or WP_002322895.1 or E6A31_RS01965) and (EFQG_RS09825 or EFQG_RS10655 or EFQG_RS12045 or E6A31_RS02690)

19. ATP:AMP Phosphotransferase Ec:2.7.4.11
   ATP + dAMP(2-) ⇌ ADP + dADP  (cytosol)
   Genes: EFQG_RS09160 or E6A31_RS00440

20. adenylate kinase (dATP)
   AMP + dATP ⇌ ADP + dADP  (cytosol)
   Genes: 565657.5.801_17.peg

21. guanylate kinase (GMPdATP), EC 2.7.4.8
   dATP + GMP ⇌ dADP + GDP  (cytosol)
   Genes: gmk or EFQG_RS06810 or EFQG_RS14935 or E6A31_RS06675

22. Nucleoside-Diphosphate Kinase (ATP:dADP), EC 2.7.4.6
   ATP + dADP ⇌ ADP + dATP  (cytosol)
   Genes: EFQG_RS12005 or WP_002293327.1

23. Deoxyuridine Kinase (ATP:Deoxyuridine), EC 2.7.1.145, 2.7.1.21
   ATP + Deoxyuridine → ADP + dUMP + H+  (cytosol)
   Genes: E6A31_RS10500 or EFQG_RS13605

24. Thymidylate Synthase, EC 2.1.1.45
   dUMP + 5,10-Methylenetetrahydrofolate → 7,8-Dihydrofolate + dTMP  (cytosol)
   Genes: 565657.5.126_20.peg

25. DTMP Kinase, EC 2.7.4.12, 2.7.4.13, 2.7.4.9
   ATP + dTMP → ADP + dTDP  (cytosol)
   Genes: EFQG_RS11545 or tmk

26. adenylate kinase (dTTP)
   AMP + dTTP ⇌ ADP + dTDP  (cytosol)
   Genes: 565657.5.801_17.peg

27. Nucleoside-Diphosphate Kinase (ATP:dTDP), EC 2.7.4.6
   ATP + dTDP ⇌ ADP + dTTP  (cytosol)
   Genes: EFQG_RS12005 or WP_002293327.1

28. ATP:dUMP Phosphotransferase, EC 3.2.1.18
   ATP + dUMP ⇌ ADP + dUDP  (cytosol)
   Genes: (gmk or EFQG_RS06810 or E6A31_RS06675 or EFQG_RS14935) or tmk

29. adenylate kinase (dUTP)
   AMP + dUTP ⇌ ADP + dUDP  (cytosol)
   Genes: 565657.5.801_17.peg

30. Nucleoside-Diphosphate Kinase (ATP:dUDP), EC 2.7.4.6
   ATP + dUDP ⇌ ADP + dUTP  (cytosol)
   Genes: EFQG_RS12005 or WP_002293327.1

31. Deoxyuridine Phosphorylase, EC 2.4.2.1, 2.4.2.2, 2.4.2.3, 2.4.2.4
   Deoxyuridine + phosphate ⇌ 2-Deoxy-D-ribose 1-phosphate + uracil  (cytosol)
   Genes: (EFQG_RS09015 or EFQG_RS09010) or (EFQG_RS08970 or E6A31_RS00245) or (deoD or E6A31_RS00285)

32. Guanosine ribohydrolase, EC 3.2.2.1
   Guanosine + H2O → Guanine + D-ribose  (cytosol)
   Genes: E6A31_RS09135

33. Inosine hydrolase, EC 3.2.2.8
   H2O + Inosine → Hypoxanthine + D-ribose  (cytosol)
   Genes: E6A31_RS09135 or mutM

34. Nucleoside-Diphosphate Kinase (ATP:GDP), EC 2.7.4.6
   ATP + GDP ⇌ ADP + GTP  (cytosol)
   Genes: EFQG_RS12005 or WP_002293327.1

35. Nucleoside-Diphosphate Kinase (ATP:DIDP), EC 2.7.4.6
   ATP + dIDP ⇌ ADP + dITP(4-)  (cytosol)
   Genes: WP_002293327.1

36. Nucleoside-Diphosphate Kinase (ATP:UDP), EC 2.7.4.6
   ATP + UDP ⇌ ADP + UTP  (cytosol)
   Genes: 565657.5.971_16.peg

37. CTP Synthase (NH3), EC 6.3.4.2
   ATP + Ammonium + UTP → ADP + CTP + 2 H+ + phosphate  (cytosol)
   Genes: EFQG_RS11640

38. UTPcytidine 5-phosphotransferase, EC 2.7.1.48
   Cytidine + UTP → CMP + H+ + UDP  (cytosol)
   Genes: EFQG_RS09570 or udk

39. ribonucleoside-triphosphate reductase (UTP), EC 1.17.4.2
   Reduced thioredoxin + UTP → dUTP + H2O + Oxidized thioredoxin  (cytosol)
   Genes: EFQG_RS11505

40. Uridine triphosphate:AMP phosphotransferase, EC 2.7.4.10
   AMP + UTP ⇌ ADP + UDP  (cytosol)
   Genes: 565657.5.801_17.peg

41. ATP:nucleoside-phosphate phosphotransferase
   ATP + Nucleoside phosphate ⇌ ADP + Nucleoside diphosphate  (cytosol)
   Genes: EFQG_RS06810 or gmk or E6A31_RS06675 or EFQG_RS14935

42. Purine-Nucleoside Phosphorylase (Adenosine), EC 2.4.2.1
   Adenosine + phosphate ⇌ Adenine + alpha-D-Ribose 1-phosphate  (cytosol)
   Genes: (EFQG_RS09015 or EFQG_RS09010) or (E6A31_RS00285 or deoD)

43. adenine deaminase, EC 3.5.4.2
   Adenine + H2O + H+ → Hypoxanthine + Ammonium  (cytosol)
   Genes: EFQG_RS12820 or ade

44. Purine-Nucleoside Phosphorylase (Xanthosine), EC 2.4.2.-, 2.4.2.1
   phosphate + xanthosine ⇌ alpha-D-Ribose 1-phosphate + Xanthine  (cytosol)
   Genes: (EFQG_RS09015 or EFQG_RS09010) or (deoD or E6A31_RS00285)

45. Ribonucleoside-Diphosphate Reductase (ADP), EC 1.17.4.1
   ADP + Reduced thioredoxin → dADP + H2O + Oxidized thioredoxin  (cytosol)
   Genes: EFQG_RS13190 and EFQG_RS11915 and EFQG_RS13185

46. Ribonucleoside-Diphosphate Reductase (GDP), EC 1.17.4.1
   GDP + Reduced thioredoxin → dGDP + H2O + Oxidized thioredoxin  (cytosol)
   Genes: EFQG_RS13185 and EFQG_RS11915 and EFQG_RS13190

47. adenylate kinase (dGTP)
   AMP + dGTP ⇌ ADP + dGDP  (cytosol)
   Genes: 565657.5.801_17.peg

48. Deoxyguanylate Kinase (dGMP:ATP), EC 2.7.4.12, 2.7.4.13, 2.7.4.8
   ATP + dGMP ⇌ ADP + dGDP  (cytosol)
   Genes: (gmk or EFQG_RS06810 or EFQG_RS14935 or E6A31_RS06675) or (E6A31_RS06675 or EFQG_RS14935 or EFQG_RS06810 or gmk)

49. Nucleoside-Diphosphate Kinase (ATP:dGDP), EC 2.7.4.6
   ATP + dGDP ⇌ ADP + dGTP  (cytosol)
   Genes: EFQG_RS12005 or WP_002293327.1

50. Nucleoside triphosphate tripolyhydrolase, EC 3.1.5.1
   dGTP + H2O → Deoxyguanosine + triphosphate(5-)  (cytosol)
   Genes: EFQG_RS15530

51. ATP:Deoxyguanosine 5-Phosphotransferase, EC 2.7.1.113
   ATP + Deoxyguanosine → ADP + dGMP + H+  (cytosol)
   Genes: ((E6A31_RS02690 or EFQG_RS10655 or EFQG_RS09825 or EFQG_RS12045) and (EFQG_RS12045 or EFQG_RS10655 or EFQG_RS09825 or WP_002322895.1 or E6A31_RS01965)) or (E6A31_RS02690 or EFQG_RS10655 or EFQG_RS09825 or EFQG_RS12045)

52. adenylate kinase (Inorganic triphosphate), EC 2.7.4.3
   AMP + triphosphate(5-) ⇌ ADP + Diphosphate  (cytosol)
   Genes: E6A31_RS00440 or EFQG_RS09160

53. Ribonucleoside-Diphosphate Reductase (UDP), EC 1.17.4.1
   Reduced thioredoxin + UDP → dUDP + H2O + Oxidized thioredoxin  (cytosol)
   Genes: EFQG_RS13190 and EFQG_RS11915 and EFQG_RS13185

54. ribonucleoside-triphosphate reductase (ATP), EC 1.17.4.2
   ATP + Reduced thioredoxin → dATP + H2O + Oxidized thioredoxin  (cytosol)
   Genes: EFQG_RS11505

55. ribonucleoside-triphosphate reductase (GTP), EC 1.17.4.2
   GTP + Reduced thioredoxin → dGTP + H2O + Oxidized thioredoxin  (cytosol)
   Genes: EFQG_RS11505

56. Sulfate Adenylyltransferase, EC 2.7.7.4
   ATP + H+ + sulfate → 5-adenylyl sulfate(2-) + Diphosphate  (cytosol)
   Genes: 565657.5.1684_11.peg

57. Thymidine Kinase (ATP:Thymidine), EC 2.7.1.145, 2.7.1.21
   ATP + Thymidine → ADP + dTMP + H+  (cytosol)
   Genes: EFQG_RS13605 or E6A31_RS10500

58. UMP Kinase, EC 2.7.4.14, 2.7.4.22, 2.7.4.4
   ATP + UMP ⇌ ADP + UDP  (cytosol)
   Genes: (E6A31_RS00440 or EFQG_RS09160) or (EFQG_RS14935 or E6A31_RS06675 or EFQG_RS06810 or gmk)

59. Xanthosine hydrolase, EC 3.2.2.8
   H2O + xanthosine → D-ribose + Xanthine  (cytosol)
   Genes: E6A31_RS09135

60. Adenylosuccinate Synthase, EC 6.3.4.4
   L-aspartate + GTP + IMP → N6-(1,2-Dicarboxyethyl)-AMP + GDP + 2 H+ + phosphate  (cytosol)
   Genes: 565657.5.737.peg

61. ITPcytidine 5-phosphotransferase, EC 2.7.4.14
   Cytidine + ITP(3-) → CMP + H+ + IDP(3-)  (cytosol)
   Genes: WP_002303123.1 or EFQG_RS08265

62. Nucleoside-Diphosphate Kinase (ATP:IDP), EC 2.7.4.6
   ATP + IDP(3-) ⇌ ADP + ITP(3-)  (cytosol)
   Genes: EFQG_RS12005 or WP_002293327.1

63. Guanylate Kinase (GMP:ATP), EC 2.7.4.8
   ATP + GMP ⇌ ADP + GDP  (cytosol)
   Genes: (E6A31_RS06675 or EFQG_RS14935 or EFQG_RS06810 or gmk) or (EFQG_RS14935 or E6A31_RS06675 or gmk or EFQG_RS06810)

64. GMP Reductase, EC 1.7.1.7
   GMP + 2 H+ + NADPH → IMP + NADP+ + Ammonium  (cytosol)
   Genes: 565657.5.383.peg

65. IMP Dehydrogenase, EC 1.1.1.205
   H2O + IMP + NAD+ → H+ + NADH + Xanthosine 5-phosphate  (cytosol)
   Genes: 565657.5.2682_19.peg or 565657.5.758_19.peg

66. GMP Synthase, EC 6.3.5.2
   ATP + L-glutamine + H2O + Xanthosine 5-phosphate → AMP + L-glutamate + GMP + 2 H+ + Diphosphate  (cytosol)
   Genes: 565657.5.711_17.peg

Genes: EFQG_RS12820, ade, 565657.5.801_17.peg, E6A31_RS00440, EFQG_RS09160, EFQG_RS13005, E6A31_RS11670, EFQG_RS16310, coaE, E6A31_RS02315, EFQG_RS12435, 565657.5.737.peg, EFQG_RS11640, EFQG_RS09570, udk, WP_002303123.1, EFQG_RS08265, E6A31_RS07725, EFQG_RS12045, EFQG_RS10655, EFQG_RS09825, WP_002322895.1, E6A31_RS01965, E6A31_RS02690, gmk, EFQG_RS06810, EFQG_RS14935, E6A31_RS06675, EFQG_RS11545, tmk, E6A31_RS10500, EFQG_RS13605, EFQG_RS09015, EFQG_RS09010, EFQG_RS08970, E6A31_RS00245, deoD, E6A31_RS00285, 565657.5.383.peg, 565657.5.711_17.peg, E6A31_RS09135, 565657.5.2682_19.peg, 565657.5.758_19.peg, mutM, EFQG_RS12005, WP_002293327.1, 565657.5.971_16.peg, EFQG_RS15530, EFQG_RS13190, EFQG_RS11915, EFQG_RS13185, EFQG_RS11505, 565657.5.1684_11.peg, 565657.5.126_20.peg

Subsystem: Nucleotide interconversion